AGORA2 Streptococcus mitis B6: Pentose and glucuronate interconversions
Organism: Streptococcus mitis B6
8 reactions and 10 genes.

1. L-arabinose isomerase (ARAI), EC 5.3.1.4
   L-arabinose <=> L-Ribulose  (cytosol)
   Genes: smi_1427 or YP_003446529.1

2. D ribose aldose ketose isomerase (DRIBI)
   D-ribose <=> D-ribulose  (cytosol)
   Genes: smi_0545

3. L-Galactono-1,4-lactone:oxygen 3-oxidoreductase (GLACOR)
   L-Galactono-1,4-lactone + O2 <=> L-ascorbate + Hydrogen peroxide + H+  (cytosol)
   Genes: YP_003446238.1

4. ATP:D-galacturonate 1-phosphotransferase (GLRNTPT)
   ATP + D-Galacturonate <=> ADP + D-Galacturonate 1-phosphate  (cytosol)
   Genes: YP_003446125.1

5. ATP:D-ribulose-5-phosphate 1-phosphotransferase (PRKIN), EC 2.7.1.19
   ATP + D-ribulose 5-phosphate(2-) <=> ADP + H+ + D-Ribulose 1,5-bisphosphate  (cytosol)
   Genes: smi_2044

6. L-ribulose-5-phosphate 3-epimerase (RB5PE), EC 5.1.3.22, 5.-.-.-
   L-Ribulose 5-phosphate <=> L-Xylulose 5-phosphate  (cytosol)
   Genes: 365659.3.292_38.peg

7. L-ribulose-phosphate 4-epimerase (RBP4E), EC 5.1.3.4
   L-Ribulose 5-phosphate <=> D-xylulose 5-phosphate(2-)  (cytosol)
   Genes: smi_0224

8. xylose isomerase (XYLI1), EC 5.3.1.5
   aldehydo-D-xylose <=> D-xylulose  (cytosol)
   Genes: YP_003445327.1 or smi_0157